LR_RA (itsamit/BovineGut): genome-scale metabolic model of an organism or community that the file does not name
File LR_RA.sbml in the GitHub repository itsamit/BovineGut.

The model has 2368 reactions, 2482 metabolites and 1019 genes. Metabolites by compartment: c0ra 1204, c0lr 1079, extracellular space 193, cytosol 6.
The model file names no subsystems; reactions are grouped by the subsystem or pathway that their identifiers have in BiGG, VMH, KEGG or MetaCyc, so a group may be only a fragment of its pathway.

Subsystems (reactions, genes):
- Reactions with no subsystem: 815, 424
- Transport: 159, 80
- Exchange and demand reactions: 103, 0
- Purine metabolism: 91, 73
- Fatty acid biosynthesis: 77, 16
- Pyrimidine metabolism: 73, 68
- Glycolysis / Gluconeogenesis: 41, 46
- Porphyrin and chlorophyll metabolism: 40, 8
- Arginine and proline metabolism: 40, 30
- Glycine, serine and threonine metabolism: 39, 42
- Cysteine and methionine metabolism: 35, 37
- Phenylalanine, tyrosine and tryptophan biosynthesis: 32, 22
- Alanine, aspartate and glutamate metabolism: 31, 37
- Amino sugar and nucleotide sugar metabolism: 28, 35
- Histidine metabolism: 27, 27
- Pantothenate and CoA biosynthesis: 24, 13
- Nicotinate and nicotinamide metabolism: 24, 24
- Pentose and glucuronate interconversions: 23, 23
- Starch and sucrose metabolism: 23, 22
- Valine, leucine and isoleucine biosynthesis: 23, 5
- One carbon pool by folate: 22, 15
- Galactose metabolism: 22, 26
- Citrate cycle (TCA cycle): 19, 7
- Terpenoid backbone biosynthesis: 19, 18
- Ubiquinone and other terpenoid-quinone biosynthesis: 19, 10
- Pentose phosphate pathway: 18, 24
- Lysine biosynthesis: 18, 8
- Folate biosynthesis: 17, 10
- Glycerophospholipid metabolism: 16, 17
- Propanoate metabolism: 15, 16
- Peptidoglycan biosynthesis: 14, 11
- Primary bile acid biosynthesis: 14, 6
- Vitamin B6 metabolism: 14, 11
- Naphthalene degradation: 14, 8
- Thiamine metabolism: 13, 8
- Fructose and mannose metabolism: 13, 15
- Streptomycin biosynthesis: 12, 19
- Fatty acid elongation: 12, 2
- Anthocyanin biosynthesis: 12, 4
- Glutathione metabolism: 11, 11
- Riboflavin metabolism: 10, 7
- beta-Alanine metabolism: 10, 11
- Valine, leucine and isoleucine degradation: 10, 4
- Glyoxylate and dicarboxylate metabolism: 10, 13
- Pyruvate metabolism: 10, 14
- Phenylalanine metabolism: 8, 10
- Atrazine degradation: 8, 6
- Retinol metabolism: 8, 8
- Methane metabolism: 7, 12
- Taurine and hypotaurine metabolism: 7, 10
- Geraniol degradation: 7, 3
- D-Glutamine and D-glutamate metabolism: 7, 4
- Carbon fixation in photosynthetic organisms: 7, 8
- Sphingolipid metabolism: 6, 11
- Drug metabolism - cytochrome P450: 6, 6
- Lysine degradation: 5, 4
- Ascorbate and aldarate metabolism: 5, 8
- Fatty Acid Degradation: 5, 8
- Inositol phosphate metabolism: 5, 5
- Drug metabolism - other enzymes: 5, 6
- Chloroalkane and chloroalkene degradation: 5, 7
- Tryptophan metabolism: 5, 3
- Glycerolipid metabolism: 5, 9
- Limonene and pinene degradation: 4, 2
- Ether lipid metabolism: 4, 3
- Polycyclic aromatic hydrocarbon degradation: 4, 2
- Nitrogen metabolism: 4, 3
- Butanoate metabolism: 4, 7
- D-Alanine metabolism: 4, 2
- Carotenoid biosynthesis: 4, 6
- Glycosphingolipid biosynthesis - ganglio series: 4, 9
- Aminobenzoate degradation: 4, 4
- alpha-Linolenic acid metabolism: 3, 1
- Cyanoamino acid metabolism: 3, 3
- superpathway of chorismate metabolism: 3, 1
- Benzoate degradation: 3, 2
- Tyrosine metabolism: 3, 6
- Steroid biosynthesis: 3, 1
- 6-hydroxymethyl-dihydropterin diphosphate biosynthesis II (Methanocaldococcus): 3, 0
- Biosynthesis of siderophore group nonribosomal peptides: 2, 4
- S-adenosyl-L-methionine cycle I: 2, 2
- superpathway of purines degradation in plants: 2, 2
- (aminomethyl)phosphonate degradation: 2, 2
- Biosynthesis of 12-, 14- and 16-membered macrolides: 2, 1
- Phosphonate and phosphinate metabolism: 2, 2
- pyruvate fermentation to opines: 2, 2
- fructan biosynthesis: 2, 2
- citrate lyase activation: 2, 2
- Clavulanic acid biosynthesis: 2, 4
- Arachidonic acid metabolism: 2, 2
- succinoglycan biosynthesis: 2, 4
- rubber biosynthesis: 2, 2
- sophoraflavanone G biosynthesis: 2, 2
- ATP biosynthesis: 2, 10
- Caprolactam degradation: 2, 2
- Lipopolysaccharide biosynthesis: 2, 2
- lactose degradation II: 2, 7
- Metabolism of xenobiotics by cytochrome P450: 2, 6
- Zeatin biosynthesis: 2, 1
- long-chain fatty acid activation: 2, 4
- L-lysine biosynthesis V: 2, 2
- Sesquiterpenoid and triterpenoid biosynthesis: 2, 2
- sedoheptulose bisphosphate bypass: 2, 6
- 2'-deoxymugineic acid phytosiderophore biosynthesis: 2, 4
- L-leucine degradation I: 2, 0
- enterobacterial common antigen biosynthesis: 2, 0
- poly(ribitol phosphate) wall teichoic acid biosynthesis I (B. subtilis): 2, 1
- superpathway of branched chain amino acid biosynthesis: 2, 0
- superpathway of (Kdo)2-lipid A biosynthesis: 1, 1
- 2-deoxy-D-glucose 6-phosphate degradation: 1, 1
- Xylene degradation: 1, 1
- Indole alkaloid biosynthesis: 1, 1
- Polyketide sugar unit biosynthesis: 1, 1
- superpathway of phospholipid biosynthesis II (plants): 1, 3
- Biotin metabolism: 1, 1
- Penicillin and cephalosporin biosynthesis: 1, 1
- Toluene degradation: 1, 1
- ophiobolin F biosynthesis: 1, 1
- aerobic respiration I (cytochrome c): 1, 1
- Carbon fixation pathways in prokaryotes: 1, 1
- L-cysteine degradation III: 1, 1
- Monoterpenoid biosynthesis: 1, 1
- superpathway of ergosterol biosynthesis I: 1, 0
- L-methionine biosynthesis II (plants): 1, 0
- iron reduction and absorption: 1, 0
- L-proline biosynthesis II (from arginine): 1, 1
- glycerol degradation I: 1, 2
- Synthesis and degradation of ketone bodies: 1, 1
- glycerol degradation V: 1, 4
- heterolactic fermentation: 1, 1
- superpathway of methylglyoxal degradation: 1, 1
- dibenzothiophene desulfurization: 1, 1
- Styrene degradation: 1, 1
- C5-Branched dibasic acid metabolism: 1, 1
- pentose phosphate pathway (oxidative branch) I: 1, 1
- superpathway of pentose and pentitol degradation: 1, 1
- L-isoleucine degradation I: 1, 0
- Tropane, piperidine and pyridine alkaloid biosynthesis: 1, 0

Biomass reaction GramPositiveBiomass auto biomass: 0.00180606 Stearoyllipoteichoic acid (n=24), linked, glucose substituted + 0.0158793 Pyridoxal phosphate + DNA replication + 0.00180606 tcam + 0.0424026 GTP + 0.00858713 phosphatidylethanolamine dioctadecanoyl + 41.2914 ATP + 0.00180606 Anteisoheptadecanoyllipoteichoic acid (n=24), linked, N-acetyl-D-glucosamine + 0.186842 L-Threonine + 0.00180606 Stearoyllipoteichoic acid (n=24), linked, N-acetyl-D-glucosamine + 0.267561 L-Alanine + 0.00858713 Phosphatidylglycerol dioctadecanoyl + 0.00180606 glycerol teichoic acid (n=45), linked, glucose substituted + 0.00180606 Isoheptadecanoyllipoteichoic acid (n=24), linked, D-alanine substituted + 0.270429 L-Isoleucine + 0.00180606 glycerol teichoic acid (n=45), linked, D-ala substituted + 0.0282247 UTP + RNA transcription + 0.00180606 Isoheptadecanoyllipoteichoic acid (n=24), linked, N-acetyl-D-glucosamine + 0.00793966 Sulfate + 0.00793966 Mg + 0.00793966 ACP + 0.00180606 glycerol teichoic acid (n=45), linked, unsubstituted + 0.00180606 Anteisoheptadecanoyllipoteichoic acid (n=24), linked, unsubstituted + 0.00793966 10-Formyltetrahydrofolate + 0.34746 L-Leucine + 0.00793966 Cl- + 0.307716 L-Valine + 0.0134367 dCTP + 0.0134367 dGTP + 0.00793966 NAD + 0.00793966 Calomide + 0.0134367 dATP + 0.00793966 NADP + Protein biosynthesis + 0.148326 L-Asparagine + 0.00858713 Diisoheptadecanoylphosphatidylglycerol + 0.00793966 Co2+ + 0.00180606 Isoheptadecanoyllipoteichoic acid (n=24), linked, unsubstituted + 0.00180606 Stearoyllipoteichoic acid (n=24), linked, D-alanine substituted + 0.193398 L-Arginine + 0.00858713 Dianteisoheptadecanoylphosphatidylglycerol + 0.00858713 Dianteisoheptadecanoylphosphatidylethanolamine + 0.00180606 Anteisoheptadecanoyllipoteichoic acid (n=24), linked, glucose substituted + 0.00858713 Isoheptadecanoylcardiolipin (B. subtilis) + 0.00858713 Diisoheptadecanoylphosphatidylethanolamine + 0.00793966 GSH + 0.00858713 Stearoylcardiolipin (B. subtilis) + 0.00180606 Stearoyllipoteichoic acid (n=24), linked, unsubstituted + 0.00793966 Cu2+ + 0.00858713 Anteisoheptadecanoylcardiolipin (B. subtilis) + 45.257 H+ + 0.00180606 Anteisoheptadecanoyllipoteichoic acid (n=24), linked, D-alanine substituted + 0.00180606 Isoheptadecanoyllipoteichoic acid (n=24), linked, glucose substituted + 0.00180606 Peptidoglycan polymer (n subunits) + 0.00793966 Siroheme + 0.216753 L-Serine + 0.00793966 5-Methyltetrahydrofolate + 0.148326 L-Aspartate + 0.261005 L-Glutamine + 0.00793966 CoA + 0.00793966 S-Adenosyl-L-methionine + 0.00793966 Mn2+ + 0.00793966 K+ + 0.00793966 fe3 + 0.00793966 Fe2+ => Biomass + 0.00793966 Dimethylbenzimidazole + 0.00793966 Cobinamide + 41.257 ADP + 41.2491 Phosphate + 0.00722423 Peptidoglycan polymer (n-1 subunits) + 0.00793966 apo-ACP + 0.184893 PPi + 90.708 H2O

Biomass reaction GramPositiveBiomass auto biomass: 0.00793966 Co2+ + 0.00793966 Sulfate + 0.00180606 glycerol teichoic acid (n=45), linked, unsubstituted + 0.00180606 tcam + 0.261005 L-Glutamine + 0.0134367 TTP + DNA replication + 0.0424026 GTP + 0.00858713 Stearoylcardiolipin (B. subtilis) + 0.0819482 L-Histidine + 0.00858713 phosphatidylethanolamine dioctadecanoyl + 0.00858713 Dianteisoheptadecanoylphosphatidylethanolamine + 0.0134367 dCTP + 0.00180606 Stearoyllipoteichoic acid (n=24), linked, N-acetyl-D-glucosamine + 0.148326 L-Asparagine + 0.00858713 Diisoheptadecanoylphosphatidylglycerol + 0.00180606 Isoheptadecanoyllipoteichoic acid (n=24), linked, D-alanine substituted + 0.00858713 Isoheptadecanoylcardiolipin (B. subtilis) + 0.0261242 CTP + 0.00180606 Peptidoglycan polymer (n subunits) + 0.00793966 Cl- + 0.0134367 dGTP + 0.186842 L-Threonine + 0.00793966 Zn2+ + 0.00180606 Anteisoheptadecanoyllipoteichoic acid (n=24), linked, unsubstituted + 0.00180606 Anteisoheptadecanoyllipoteichoic acid (n=24), linked, D-alanine substituted + 0.00793966 5-Methyltetrahydrofolate + 0.0282247 UTP + 0.00180606 Bactoprenyl diphosphate + 0.00858713 Diisoheptadecanoylphosphatidylethanolamine + 0.00180606 Anteisoheptadecanoyllipoteichoic acid (n=24), linked, N-acetyl-D-glucosamine + 0.00180606 Anteisoheptadecanoyllipoteichoic acid (n=24), linked, glucose substituted + 0.00793966 Mn2+ + 0.00180606 Stearoyllipoteichoic acid (n=24), linked, D-alanine substituted + 0.00793966 Mg + 0.00793966 Putrescine + 0.00793966 NADP + 41.2914 ATP + 0.00180606 glycerol teichoic acid (n=45), linked, glucose substituted + 0.00180606 Isoheptadecanoyllipoteichoic acid (n=24), linked, N-acetyl-D-glucosamine + 0.00180606 Isoheptadecanoyllipoteichoic acid (n=24), linked, glucose substituted + 0.0134367 dATP + 0.00858713 Anteisoheptadecanoylcardiolipin (B. subtilis) + 0.00793966 ACP + 0.00180606 Stearoyllipoteichoic acid (n=24), linked, glucose substituted + 0.00793966 Siroheme + 0.161028 L-Proline + 0.00793966 NAD + 0.00793966 Pyridoxal phosphate + 0.00180606 glycerol teichoic acid (n=45), linked, D-ala substituted + RNA transcription + 0.00793966 S-Adenosyl-L-methionine + 0.00858713 Phosphatidylglycerol dioctadecanoyl + 0.00180606 Stearoyllipoteichoic acid (n=24), linked, unsubstituted + 0.193398 L-Arginine + 0.307716 L-Valine + 0.00793966 10-Formyltetrahydrofolate + 0.11104 L-Tyrosine + 0.00793966 Cu2+ + Protein biosynthesis + 0.00793966 GSH + 0.270429 L-Isoleucine + 0.00858713 Dianteisoheptadecanoylphosphatidylglycerol + 0.00793966 K+ + 0.00793966 Ca2+ + 0.00793966 Calomide + 0.00180606 Isoheptadecanoyllipoteichoic acid (n=24), linked, unsubstituted + 0.261005 L-Glutamate + 0.148326 L-Aspartate + 0.267561 L-Alanine + 0.433506 L-Serine + 0.647391 L-Lysine + 0.409331 Glycine + 0.34746 L-Leucine + 0.00793966 FAD + 0.00793966 CoA + 0.0544956 L-Tryptophan + 0.00793966 Heme + 0.056954 L-Cysteine + 44.354 H2O => Biomass + 0.00793966 apo-ACP + 0.00722423 Peptidoglycan polymer (n-1 subunits) + 0.184893 PPi + 0.00793966 Cobinamide + 0.00793966 Dimethylbenzimidazole + 41.257 ADP